A KEGG organism pathway
Organism: Mycobacterium tuberculosis Erdman = ATCC 35801 (Prokaryotes > Bacteria > Actinomycetota > Mycobacterium)
The steps and any description are KEGG's general ones. This genome's genes are matched to them by orthology.

## Genes
* ppiA (ERDMAN_0013): iron-regulated peptidyl-prolyl cis-transisomerase A [K03767; EC 5.2.1.8]

This pathway is Viral life cycle - HIV-1 - Mycobacterium tuberculosis Erdman = ATCC 35801.
KEGG pathway mtn03250
Class: Genetic Information Processing > Information processing in viruses
